Pathway: Pyruvate metabolism - Acinetobacter baumannii TCDC-AB0715
KEGG pathway abd00620
Organism: Acinetobacter baumannii TCDC-AB0715 (Prokaryotes > Bacteria > other Gammaproteobacteria > Acinetobacter)
The steps and any description are KEGG's general ones. This genome's genes are matched to them by orthology.
Class: Metabolism > Carbohydrate metabolism

## Pyruvate oxidation, pyruvate => acetyl-CoA (module M00307, complete in this genome)
1) Pyruvate + Thiamin diphosphate => 2-(alpha-Hydroxyethyl)thiamine diphosphate. Pyruvate + Thiamin diphosphate <=> 2-(alpha-Hydroxyethyl)thiamine diphosphate + CO2 (R00014, EC 1.2.4.1). Catalysed by pyruvate dehydrogenase E1 component: aceE (ABTW07_3733).
2) 2-(alpha-Hydroxyethyl)thiamine diphosphate + Enzyme N6-(lipoyl)lysine <=> [Dihydrolipoyllysine-residue acetyltransferase] S-acetyldihydrolipoyllysine + Thiamin diphosphate (R03270, EC 1.2.4.1). Catalysed by pyruvate dehydrogenase E1 component: aceE.
3) [Dihydrolipoyllysine-residue acetyltransferase] S-acetyldihydrolipoyllysine <=> Acetyl-CoA + Enzyme N6-(dihydrolipoyl)lysine. Acetyl-CoA + Enzyme N6-(dihydrolipoyl)lysine <=> CoA + [Dihydrolipoyllysine-residue acetyltransferase] S-acetyldihydrolipoyllysine (R02569, EC 2.3.1.12). Catalysed by pyruvate dehydrogenase E2 component (dihydrolipoyllysine-residue acetyltransferase): ABTW07_1950, aceF (ABTW07_3732).
Alternative to steps 1-3: Pyruvate => Acetyl-CoA. Pyruvate + CoA + NAD+ <=> Acetyl-CoA + CO2 + NADH + H+ (R00209, EC 1.2.1.104). Catalysed by pyruvate dehydrogenase E1 component: aceE; dihydrolipoyl dehydrogenase: ABTW07_3400, ABTW07_1951, ABTW07_3176; pyruvate dehydrogenase E2 component (dihydrolipoyllysine-residue acetyltransferase): ABTW07_1950, aceF.
4) Enzyme N6-(dihydrolipoyl)lysine <=> Enzyme N6-(lipoyl)lysine. Enzyme N6-(dihydrolipoyl)lysine + NAD+ <=> Enzyme N6-(lipoyl)lysine + NADH + H+ (R07618, EC 1.8.1.4). Catalysed by dihydrolipoyl dehydrogenase: ABTW07_3400, ABTW07_1951, ABTW07_3176.

## Phosphate acetyltransferase-acetate kinase pathway, acetyl-CoA => acetate (module M00579, complete in this genome)
1) Acetyl-CoA <=> Acetyl phosphate. Acetyl-CoA + Orthophosphate <=> CoA + Acetyl phosphate (R00230, EC 2.3.1.8). Catalysed by phosphate acetyltransferase: ABTW07_0522.
2) Acetyl phosphate <=> Acetate. ATP + Acetate <=> ADP + Acetyl phosphate (R00315, EC 2.7.2.1). Catalysed by acetate kinase: ackA (ABTW07_0523).

## CAM (Crassulacean acid metabolism), dark (module M00168, complete in this genome)
1) Phosphoenolpyruvate + CO2 => Oxaloacetate. Orthophosphate + Oxaloacetate <=> H2O + Phosphoenolpyruvate + CO2 (R00345, EC 4.1.1.31). Catalysed by phosphoenolpyruvate carboxylase: ppc (ABTW07_3854).
2) Oxaloacetate <=> (S)-Malate. (S)-Malate + NAD+ <=> Oxaloacetate + NADH + H+ (R00342, EC 1.1.1.37). Catalysed by malate dehydrogenase: ABTW07_3437.

## Further reactions
(S)-Malate <=> Pyruvate + CO2. (S)-Malate + NADP+ <=> Pyruvate + CO2 + NADPH + H+ (R00216, EC 1.1.1.40). Catalysed by malate dehydrogenase (oxaloacetate-decarboxylating)(NADP+): ABTW07_2729.
Pyruvate <=> Phosphoenolpyruvate. ATP + Pyruvate + H2O <=> AMP + Phosphoenolpyruvate + Orthophosphate (R00199, EC 2.7.9.2). Catalysed by pyruvate, water dikinase: ABTW07_2558.
Acetate <=> Acetyl adenylate. ATP + Acetate <=> Diphosphate + Acetyl adenylate (R00316, EC 6.2.1.1). Catalysed by acetyl-CoA synthetase: ABTW07_2539, ABTW07_0131, acsA (ABTW07_3714).
Acetyl adenylate <=> Acetyl-CoA. Acetyl adenylate + CoA <=> AMP + Acetyl-CoA (R00236, EC 6.2.1.1). Catalysed by acetyl-CoA synthetase: ABTW07_2539, ABTW07_0131, acsA.
Acetyl-CoA => Acetoacetyl-CoA. 2 Acetyl-CoA <=> CoA + Acetoacetyl-CoA (R00238, EC 2.3.1.9). Catalysed by acetyl-CoA C-acetyltransferase: ABTW07_2454, ABTW07_3311, ABTW07_3320, ABTW07_1980.
Acetyl-CoA => (S)-Malate. (S)-Malate + CoA <=> Acetyl-CoA + H2O + Glyoxylate (R00472, EC 2.3.3.9). Catalysed by malate synthase: glcB (ABTW07_1844).
(S)-Malate <=> Pyruvate. (S)-Malate + NAD+ <=> Pyruvate + CO2 + NADH + H+ (R00214, EC 1.1.1.38). Catalysed by malate dehydrogenase (oxaloacetate-decarboxylating): ABTW07_0164.
Acetate <=> Acetyl-CoA. Succinyl-CoA + Acetate <=> Acetyl-CoA + Succinate (R10343, EC 2.8.3.18). Catalysed by succinyl-CoA:acetate CoA-transferase: ABTW07_3641.
Acetyl-CoA => Malonyl-CoA. ATP + Acetyl-CoA + HCO3- <=> ADP + Orthophosphate + Malonyl-CoA (R00742, EC 6.4.1.2). Catalysed by acetyl-CoA carboxylase, biotin carboxylase subunit: accC (ABTW07_2341); acetyl-CoA carboxylase carboxyl transferase subunit alpha: ABTW07_0641; acetyl-CoA carboxylase carboxyl transferase subunit beta: accD (ABTW07_3336); acetyl-CoA carboxylase biotin carboxyl carrier protein: accB (ABTW07_2340); acetyl-CoA/propionyl-CoA/long-chain acyl-CoA carboxylase, biotin carboxylase, biotin carboxyl carrier protein: ABTW07_1447.
Acetyl-CoA => alpha-Isopropylmalate. alpha-Isopropylmalate + CoA <=> Acetyl-CoA + 3-Methyl-2-oxobutanoic acid + H2O (R01213, EC 2.3.3.13). Catalysed by 2-isopropylmalate synthase: ABTW07_0513.
Pyruvate <=> (R)-Lactate. (R)-Lactate + Quinone <=> Pyruvate + Hydroquinone (R11591, EC 1.1.5.12). Catalysed by D-lactate dehydrogenase (quinone): ABTW07_0104.
(R)-Lactate <=> Pyruvate. (R)-Lactate + NAD+ <=> Pyruvate + NADH + H+ (R00704, EC 1.1.1.28). Catalysed by D-lactate dehydrogenase (quinone): ABTW07_0104.
Oxaloacetate <=> Phosphoenolpyruvate. GTP + Oxaloacetate <=> GDP + Phosphoenolpyruvate + CO2 (R00431, EC 4.1.1.32). Catalysed by phosphoenolpyruvate carboxykinase (GTP): ABTW07_3133.
Oxaloacetate <=> Phosphoenolpyruvate. ITP + Oxaloacetate <=> IDP + Phosphoenolpyruvate + CO2 (R00726, EC 4.1.1.32). Catalysed by phosphoenolpyruvate carboxykinase (GTP): ABTW07_3133.
(S)-Malate <=> Fumarate. (S)-Malate <=> Fumarate + H2O (R01082, EC 4.2.1.2). Catalysed by fumarate hydratase, class I: ABTW07_0521; fumarate hydratase, class II: fumC (ABTW07_2317).
(S)-Malate <=> Oxaloacetate. (S)-Malate + FAD <=> Oxaloacetate + FADH2 (R01257, EC 1.1.5.4). Catalysed by malate dehydrogenase (quinone): mqo (ABTW07_1016).
(S)-Lactate => Pyruvate. (S)-Lactate + 2 Ferricytochrome c <=> Pyruvate + 2 Ferrocytochrome c + 2 H+ (R00196, EC 1.1.2.3). Catalysed by L-lactate dehydrogenase (cytochrome): ABTW07_0103.
Ethanol <=> Acetaldehyde. Ethanol + NADP+ <=> Acetaldehyde + NADPH + H+ (R00746, EC 1.1.1.2). Catalysed by alcohol/geraniol dehydrogenase (NADP+): ABTW07_3840; alcohol dehydrogenase (NADP+): ABTW07_2086.
Acetaldehyde <=> Acetate. Acetaldehyde + NAD+ + H2O <=> Acetate + NADH + H+ (R00710, EC 1.2.1.3). Catalysed by aldehyde dehydrogenase (NAD+): putative aldehyde dehydrogenase (ABTW07_2857).
Acetaldehyde <=> Acetate. Acetaldehyde + NADP+ + H2O <=> Acetate + NADPH + H+ (R00711, EC 1.2.1.-). Catalysed by aldehyde dehydrogenase: ABTW07_2495.
Ethanol <=> Acetaldehyde. Ethanol + NAD+ <=> Acetaldehyde + NADH + H+ (R00754, EC 1.1.1.1). Catalysed by alcohol dehydrogenase: ABTW07_3194, ABTW07_2444; S-(hydroxymethyl)glutathione dehydrogenase / alcohol dehydrogenase: ABTW07_2021; alcohol dehydrogenase: ABTW07_2492.
(R)-S-Lactoylglutathione => (R)-Lactate. (R)-S-Lactoylglutathione + H2O <=> Glutathione + (R)-Lactate (R01736, EC 3.1.2.6). Catalysed by hydroxyacylglutathione hydrolase: ABTW07_2585, ABTW07_0423.
Methylglyoxal => (R)-Lactate. (R)-Lactate <=> Methylglyoxal + H2O (R09796, EC 4.2.1.130). Catalysed by D-lactate dehydratase / protein deglycase: hchA (ABTW07_3236).
(R)-S-Lactoylglutathione <=> Methylglyoxal. (R)-S-Lactoylglutathione <=> Glutathione + Methylglyoxal (R02530, EC 4.4.1.5). Catalysed by lactoylglutathione lyase: gloA (ABTW07_2880).

## Other genes on the map
ABTW07_2641: lactate dehydrogenase [K00090; EC 1.1.1.79, 1.1.1.81, 1.1.1.215]

## Modules complete in this genome
Phosphate acetyltransferase-acetate kinase pathway, acetyl-CoA => acetate (M00579)
CAM (Crassulacean acid metabolism), dark (M00168)
Pyruvate oxidation, pyruvate => acetyl-CoA (M00307)
